KBase model GCF_001042595.1: Cofactor and Prosthetic Group Biosynthesis
Organism: Bifidobacterium dentium JCM 1195 = DSM 20436
4 reactions and 4 genes.
The model file names no subsystems; reactions are grouped by the subsystem or pathway that their identifiers have in BiGG, VMH, KEGG or MetaCyc, so a group may be only a fragment of its pathway.

1. 2C-methyl-D-erythritol 2,4 cyclodiphosphate dehydratase (rxn05293_c0)
   NADH + H+ + 2-C-methyl-D-erythritol2-4-cyclodiphosphate → H2O + NAD + 1-Hydroxy-2-methyl-2-butenyl 4-diphosphate  (cytosol)
   Genes: ispG [BBDE_RS07780]

2. thiazole phosphate synthesis (rxn09310_c0)
   ATP + L-Tyrosine + L-Cysteine + 1-deoxy-D-xylulose5-phosphate → H2O + CO2 + PPi + AMP + L-Alanine + 2 H+ + 4-Methyl-5--2-phosphoethyl-thiazole + 4-Hydroxy-benzylalcohol  (cytosol)
   Genes: thiF [BBDE_RS00700] and thiS [BBDE_RS00705] and BBDE_RS00695

3. 4-amino-2-methyl-5-phosphomethylpyrimidine synthetase (rxn08131_c0)
   H2O + NAD + AIR → NADH + 2 Formate + 4 H+ + 4-Amino-5-phosphomethyl-2-methylpyrimidine  (cytosol)

4. S-adenosylmethione:2-demethylmenaquinone methyltransferase (rxn10094_c0)
   S-Adenosyl-L-methionine + 2-Demethylmenaquinone 8 → S-Adenosyl-homocysteine + H+ + Menaquinone 8  (cytosol)

Genes: ispG, thiF, thiS, BBDE_RS00695